1496.3129.PATRIC.KEGGprot.bhi (csbl/cdifficile_diet_interactions): Transport
Organism: an organism or community that the file does not name
40 reactions.
The model file names no subsystems; reactions are grouped by the subsystem or pathway that their identifiers have in BiGG, VMH, KEGG or MetaCyc, so a group may be only a fragment of its pathway.

1. magnesium transport in/out via permease (no H+) (rxn05616_c), EC 1.A.35.-.-
   Mg [extracellular] <=> Mg [cytosol]

2. Cotransport of L-leucine and H+ (rxn46214_c)
   2 H+ [extracellular] + 2 L-Leucine [extracellular] <=> 2 L-Leucine [cytosol] + 2 H+ [cytosol]

3. Cotransport of L-histidine and H+ (rxn44825_c)
   2 L-Histidine [extracellular] + 2 H+ [extracellular] <=> 2 H+ [cytosol] + 2 L-Histidine [cytosol]

4. cytosine transport via diffusion (extracellular to periplasm) (rxn08267_c)
   Cytosine [extracellular] <=> Cytosine [cytosol]

5. Cotransport of L-phenylalanine and H+ (rxn40745_c)
   2 L-Phenylalanine [extracellular] + 2 H+ [extracellular] <=> 2 L-Phenylalanine [cytosol] + 2 H+ [cytosol]

6. Mannose-6-phosphate transport via phosphate antiport (rxn10187_c)
   2 Phosphate [extracellular] + D-mannose-6-phosphate [extracellular] <=> 2 Phosphate [cytosol] + D-mannose-6-phosphate [cytosol]

7. MAN6P transport in/out via proton symport (rxn05676_c)
   D-mannose-6-phosphate [extracellular] + H+ [extracellular] <=> H+ [cytosol] + D-mannose-6-phosphate [cytosol]

8. Folate Transport (Plasma Membrane) (rxn29888_c)
   Folate [extracellular] <=> Folate [cytosol]

9. Hypoxanthine transport via diffusion (extracellular to periplasm) (rxn08737_c)
   HYXN [extracellular] <=> HYXN [cytosol]

10. sodium proton antiporter (H:NA is 1.5) (periplasm) (rxn08982_c)
   3 H+ [extracellular] + 2 Na+ [extracellular] <=> 3 H+ [cytosol] + 2 Na+ [cytosol]

11. Trans-Rxnbwi-115454.Ce (rxn28594_c)
   Sucrose [extracellular] <=> Sucrose [cytosol]

12. Chloride/Proton Antiport (rxn08233_c)
   2 Cl- [extracellular] + H+ [extracellular] <=> H+ [cytosol] + 2 Cl- [cytosol]

13. L-tyrosine transport via diffusion (extracellular to periplasm) (rxn09339_c)
   L-Tyrosine [extracellular] <=> L-Tyrosine [cytosol]

14. calcium (Ca+2) transport via diffusion (extracellular to periplasm) (rxn08186_c)
   Ca2+ [extracellular] <=> Ca2+ [cytosol]

15. Trans-Rxnbwi-115362.Ce.Maizeexp.Lys_Lys (rxn10834_c)
   L-Lysine [extracellular] <=> L-Lysine [cytosol]

16. L-arginine transport via diffusion (extracellular to periplasm) (rxn08155_c)
   L-Arginine [extracellular] <=> L-Arginine [cytosol]

17. sodium independent glutamine/arginine exchange (rxn27379_c)
   L-Arginine [extracellular] + L-Glutamine [extracellular] <=> L-Arginine [cytosol] + L-Glutamine [cytosol]

18. Nicotinamide Transport (rxn10867_c)
   Nicotinamide [extracellular] <=> Nicotinamide [cytosol]

19. RXN0-5267.cp (rxn26298_c)
   4 H+ [extracellular] <=> 4 H+ [cytosol]

20. Cotransport of L-methionine and H+ (rxn47471_c)
   2 L-Methionine [extracellular] + 2 H+ [extracellular] <=> 2 L-Methionine [cytosol] + 2 H+ [cytosol]

21. cobalt (Co+2) transport via diffusion (extracellular to periplasm) (rxn08241_c)
   Co2+ [extracellular] <=> Co2+ [cytosol]

22. Vitamin B6 Transport (Plasma Membrane) (rxn13097_c)
   Pyridoxol [extracellular] <=> Pyridoxol [cytosol]

23. L-isoleucine transport via diffusion (extracellular to periplasm) (rxn08747_c)
   L-Isoleucine [extracellular] <=> L-Isoleucine [cytosol]

24. tryptophan uptake (rxn05222_c)
   L-Tryptophan [extracellular] <=> L-Tryptophan [cytosol]

25. manganese transport in via permease (no H+) (rxn08947_c)
   Mn2+ [extracellular] <=> Mn2+ [cytosol]

26. nitrite Reductase (Menaquinole-8, periplasm) (rxn09019_c)
   3 Menaquinol 8 [extracellular] + H+ [extracellular] + Nitrite [extracellular] => 3 Menaquinone 8 [cytosol] + 2 H2O [cytosol] + NH3 [cytosol]

27. Trithionate Reductase (rxn30531_c)
   Trithionate [extracellular] + Menaquinol 8 [extracellular] <=> Sulfite [cytosol] + H2S2O3 [cytosol] + Menaquinone 8 [cytosol]

28. sulfate transport exchange via proton symport (rxn10604_c)
   H+ [extracellular] + Sulfite [extracellular] <=> H+ [cytosol] + Sulfite [cytosol]

29. Riboflavin permease (rxn05224_c)
   Riboflavin [extracellular] <=> Riboflavin [cytosol]

30. - (rxn32502_c)
   L-Glutamate [extracellular] + L-Proline [extracellular] <=> L-Glutamate [cytosol] + L-Proline [cytosol]

31. Aspartate-glutamate transporter (rxn13231_c)
   L-Glutamate [extracellular] + L-Aspartate [extracellular] <=> L-Glutamate [cytosol] + L-Aspartate [cytosol]

32. Pantothenate transport via diffusion (extracellular to periplasm) (rxn09166_c)
   PAN [extracellular] <=> PAN [cytosol]

33. TRANS-RXN0-240.cp (rxn29122_c)
   BIOT [extracellular] <=> BIOT [cytosol]

34. Trans-Rxnbwi-115362.Ce.Maizeexp.Val_Val (rxn05245_c)
   L-Valine [extracellular] <=> L-Valine [cytosol]

35. Trans-Rxnbwi-115637.Ce.Maizeexp.Asn_Asn (rxn05508_c)
   H+ [extracellular] + L-Asparagine [extracellular] <=> H+ [cytosol] + L-Asparagine [cytosol]

36. L-threonine transport via diffusion (extracellular to periplasm) (rxn09307_c)
   L-Threonine [extracellular] <=> L-Threonine [cytosol]

37. Cotransport of L-alanine and H+ (rxn47859_c)
   2 L-Alanine [extracellular] + 2 H+ [extracellular] <=> 2 L-Alanine [cytosol] + 2 H+ [cytosol]

38. Cotransport of L-serine and H+ (rxn42988_c)
   2 L-Serine [extracellular] + 2 H+ [extracellular] <=> 2 L-Serine [cytosol] + 2 H+ [cytosol]

39. Cotransport of L-cysteine and H+ (rxn47074_c)
   2 H+ [extracellular] + 2 L-Cysteine [extracellular] <=> 2 H+ [cytosol] + 2 L-Cysteine [cytosol]

40. Cotransport of L-glycine and H+ (rxn42058_c)
   2 Glycine [extracellular] + 2 H+ [extracellular] <=> 2 Glycine [cytosol] + 2 H+ [cytosol]